De Novo Triacylglycerol Biosynthesis TG(20:0/a-13:0/i-20:0) (SMP0105589, PW106630)

Organism: Rattus norvegicus
Category: Metabolic

Description
A triglyceride (TG, triacylglycerol, TAG, or triacylglyceride) is an ester derived from glycerol and three fatty acids. Triglycerides are the main constituents of body fat in humans and other animals, as well as vegetable fat. They are also present in the blood to enable the bidirectional transference of adipose fat and blood glucose from the liver, and are a major component of human skin oils (Wikipedia). De novo biosynthesis of triglycerides is also known as the phosphatidic acid pathway, and it is mainly associated with the liver and adipose tissue. All membrane-localized enzymes are coloured dark green in the image. First, dihydroxyacetone phosphate (or glycerone phosphate) from glycolysis is used by the cytosolic enzyme glycerol-3-phosphate dehydrogenase [NAD(+)] to synthesize sn-glycerol 3-phosphate. Second, the mitochondrial outer membrane enzyme glycerol-3-phosphate acyltransferase esterifies an acyl-group to the sn-1 position of sn-glycerol 3-phosphate to form 1-acyl-sn-glycerol 3-phosphate (lysophosphatidic acid or LPA). The next three steps are localized to the endoplasmic reticulum membrane. The enzyme 1-acyl-sn-glycerol-3-phosphate acyltransferase converts LPA into phosphatidic acid (1,2-diacyl-sn-glycerol 3-phosphate) by esterifying an acyl-group to the sn-2 position of the glycerol backbone. Next, magnesium-dependent phosphatidate phosphatase catalyzes the conversion of phosphatidic acid into diacylglycerol. Last, the enzyme diacylglycerol O-acyltransferase synthesizes triacylglycerol from diacylglycerol and a fatty acyl-CoA.

Reactions and transport
1. NADH + Dihydroxyacetone phosphate + Hydrogen Ion => NAD + Glycerol 3-phosphate; catalysed by Glycerol-3-phosphate dehydrogenase [NAD(+)], cytoplasmic (Gpd1l)
2. Eicosanoyl-CoA + Glycerol 3-phosphate => Coenzyme A + LPA(20:0/0:0); catalysed by Glycerol-3-phosphate acyltransferase 2, mitochondrial (Gpat2)
3. Transport: LPA(20:0/0:0) [Mitochondrial Outer Membrane] => LPA(20:0/0:0) [Endoplasmic Reticulum Membrane]
4. Anteisotridecanoyl-CoA + LPA(20:0/0:0) => Coenzyme A + PA(20:0/a-13:0); catalysed by 1-acylglycerol-3-phosphate O-acyltransferase 1
5. PA(20:0/a-13:0) + Water => Phosphate + DG(20:0/a-13:0/0:0); catalysed by Lipin 2
6. Isoeicosanoyl-CoA + DG(20:0/a-13:0/0:0) => Coenzyme A + TG(20:0/a-13:0/i-20:0); catalysed by Diacylglycerol O-acyltransferase (Dgat1)

Linked pathways
Glycolysis via Dihydroxyacetone phosphate

Proteins
Glycerol-3-phosphate dehydrogenase [NAD(+)] (Gpd1l, D3ZAP9); Glycerol-3-phosphate acyltransferase 2, mitochondrial (Gpat2, D3ZI76); 1-acylglycerol-3-phosphate O-acyltransferase 1; Lipin 2; Diacylglycerol O-acyltransferase 1 (Dgat1, Q9ERM3)

Metabolites
Anteisotridecanoyl-CoA; Coenzyme A; DG(20:0/a-13:0/0:0); Dihydroxyacetone phosphate; Eicosanoyl-CoA; Glycerol 3-phosphate; Hydrogen Ion; Isoeicosanoyl-CoA; LPA(20:0/0:0); NAD; NADH; PA(20:0/a-13:0); Phosphate; TG(20:0/a-13:0/i-20:0); Water